Glycolysis / Gluconeogenesis in Acinetobacter lwoffii
Subsystem of 28090.0 (lanl/friendlyNets), a genome-scale metabolic model of Acinetobacter lwoffii. It holds 16 reactions and 26 genes.
The model file names no subsystems; reactions are grouped by the subsystem or pathway that their identifiers have in BiGG, VMH, KEGG or MetaCyc, so a group may be only a fragment of its pathway.

- Oxaloacetate + GTP → CO2 + GDP + Phosphoenolpyruvate in the cytosol. GTP:oxaloacetate carboxy-lyase (adding GTP;phosphoenolpyruvate-forming) (EC 4.1.1.32), encoded by QKU22288.1.
- 2-Phospho-D-glycerate ⇌ H2O + Phosphoenolpyruvate in the cytosol. 2-phospho-D-glycerate hydro-lyase (phosphoenolpyruvate-forming) (EC 4.2.1.11), encoded by QKU21410.1.
- beta-D-Glucose 6-phosphate ⇌ D-fructose-6-phosphate in the cytosol. beta-D-Glucose 6-phosphate ketol-isomerase (EC 5.3.1.9), encoded by QKU20282.1.
- NAD + L-Lactate ⇌ NADH + Pyruvate + H+ in the cytosol. (S)-Lactate:NAD+ oxidoreductase (EC 1.1.1.27), encoded by QKU23123.1.
- Pyruvate + TPP + H+ → CO2 + 2-Hydroxyethyl-ThPP in the cytosol. pyruvate:thiamin diphosphate acetaldehydetransferase (decarboxylating) (EC 1.2.4.1, 2.2.1.6, 4.1.1.1), encoded by (QKU22664.1 and QKU22665.1) or QKU20086.1.
- Lipoamide + 2-Hydroxyethyl-ThPP ⇌ TPP + S-Acetyldihydrolipoamide in the cytosol. 2-(alpha-Hydroxyethyl)thiamine diphosphate:lipoamide (EC 1.2.4.1), encoded by QKU20086.1.
- Acetyl-CoA + Dihydrolipoamide ⇌ CoA + S-Acetyldihydrolipoamide in the cytosol. acetyl-CoA:enzyme N6-(dihydrolipoyl)lysine S-acetyltransferase (EC 2.3.1.12), encoded by QKU20085.1.
- 2-Phospho-D-glycerate ⇌ 3-Phosphoglycerate in the cytosol. 2-Phospho-D-glycerate 2,3-phosphomutase (EC 5.4.2.1, 5.4.2.11, 5.4.2.12), encoded by QKU20415.1.
- ATP + 3-Phosphoglycerate ⇌ ADP + 1,3-Bisphospho-D-glycerate in the cytosol. ATP:3-phospho-D-glycerate 1-phosphotransferase (EC 2.7.2.3), encoded by QKU21828.1.
- NAD + Phosphate + Glyceraldehyde3-phosphate ⇌ 1,3-Bisphospho-D-glycerate + NADH + H+ in the cytosol. D-Glyceraldehyde-3-phosphate:NAD+ oxidoreductase(phosphorylating) (EC 1.2.1.12, 1.2.1.59), encoded by QKU21179.1.
- NADPH + H+ + 1,3-Bisphospho-D-glycerate → NADP + Phosphate + Glyceraldehyde3-phosphate in the cytosol. D-Glyceraldehyde-3-phosphate:NADP+ oxidoreductase(phosphorylating) (EC 1.2.1.13, 1.2.1.59), encoded by QKU22105.1.
- Glyceraldehyde3-phosphate ⇌ Glycerone-phosphate in the cytosol. D-glyceraldehyde-3-phosphate aldose-ketose-isomerase (EC 5.3.1.1), encoded by QKU20451.1.
- Ethanol + NAD ⇌ NADH + H+ + Acetaldehyde in the cytosol. Ethanol:NAD+ oxidoreductase (EC 1.1.1.1, 1.1.1.71), encoded by QKU20921.1 or QKU20260.1 or QKU21327.1 or QKU23105.1.
- H2O + NAD + Acetaldehyde → NADH + Acetate + 2 H+ in the cytosol. Acetaldehyde:NAD+ oxidoreductase (EC 1.2.1.3, 1.2.1.5), encoded by QKU21303.1 or QKU23103.1 or QKU23230.1 or QKU22749.1 or QKU20302.1.
- ATP + CoA + Acetate → PPi + AMP + Acetyl-CoA + H+ in the cytosol. Acetate:CoA ligase (AMP-forming) (EC 6.2.1.1), encoded by QKU20066.1 or QKU21362.1 or QKU21609.1.
- H2O + NADP + Acetaldehyde ⇌ NADPH + Acetate + 2 H+ in the cytosol. Acetaldehyde:NADP+ oxidoreductase (EC 1.2.1.3, 1.2.1.4, 1.2.1.5), encoded by QKU23155.1.